One subsystem of 1382924.3 (emmamglass/PATHGENN), a genome-scale metabolic model of Helicobacter pylori oki422: 14 reactions and 14 genes.
The model file names no subsystems; reactions are grouped by the subsystem or pathway that their identifiers have in BiGG, VMH, KEGG or MetaCyc, so a group may be only a fragment of its pathway.
The model names genes by KEGG entries, such as hpyc:HPOKI112_07825. These are probably homologs, not this organism's own genes.

1. L-Alanine:NAD+ oxidoreductase (deaminating), EC 1.4.1.1
   L-Alanine + H2O + NAD <=> NADH + NH3 + Pyruvate + H+  (cytosol)
   Genes: hpyc:HPOKI112_07825

2. Alanine--Glyoxylate Aminotransferase, EC 2.6.1.44
   L-Alanine + Glyoxalate <=> Pyruvate + Glycine  (cytosol)
   Genes: psyc:DABAL43B_1131

3. ASNN, EC 3.5.1.1, 3.5.1.38
   L-Asparagine + H2O => NH3 + L-Aspartate  (cytosol)
   Genes: hpyc:HPOKI112_03430

4. 2-oxoglutarate-glutamate aminotransferase, EC 2.6.1.1
   2-Oxoglutarate + L-Aspartate <=> L-Glutamate + Oxaloacetate  (cytosol)
   Genes: hpyb:HPOKI102_03655

5. Glutamate Dehydrogenase 2, EC 1.4.1.3, 1.4.1.4
   H2O + NADP + L-Glutamate <=> NADPH + NH3 + 2-Oxoglutarate + H+  (cytosol)
   Genes: hpyb:HPOKI102_05635 or fpe:Ferpe_2010

6. GOGAT, EC 1.4.1.13
   NADP + 2 L-Glutamate <=> NADPH + 2-Oxoglutarate + L-Glutamine + H+  (cytosol)
   Genes: fpe:Ferpe_2010

7. 2-Oxoglutaramate amidohydrolase, EC 3.5.1.-, 3.5.1.111, 3.5.1.3
   2-Oxoglutaramate + H2O <=> NH3 + 2-Oxoglutarate  (cytosol)
   Genes: hpyc:HPOKI112_01835

8. GLUN, EC 3.5.1.2, 3.5.1.38, 6.3.5.4
   H2O + L-Glutamine => NH3 + L-Glutamate  (cytosol)
   Genes: hpyf:HPOKI422_06590 or haxi:HAALTHF_04080n or hpyf:HPOKI422_04815

9. Glutamate-Ammonia Ligase, EC 6.3.1.2
   ATP + NH3 + L-Glutamate => ADP + Phosphate + L-Glutamine + H+  (cytosol)
   Genes: hpyb:HPOKI102_04465

10. Glucosamine--Fructose-6-Phosphate Aminotransferase (Isomerizing), EC 2.6.1.16
   L-Glutamine + D-fructose-6-phosphate <=> L-Glutamate + D-Glucosamine phosphate  (cytosol)
   Genes: hpyo:HPOK113_1446

11. (S)-1-Pyrroline-5-Carboxylate:Nadp+ Oxidoreductase, EC 1.5.1.12
   2 H2O + NADP + 1-Pyrroline-5-carboxylate <=> NADPH + L-Glutamate + H+  (cytosol)
   Genes: hpyf:HPOKI422_00545

12. 1-Pyrroline-5-Carboxylate Dehydrogenase, EC 1.5.1.12
   2 H2O + NAD + 1-Pyrroline-5-carboxylate <=> NADH + L-Glutamate + H+  (cytosol)
   Genes: hpyf:HPOKI422_00545

13. 2-Oxosuccinamate amidohydrolase, EC 3.5.1.-, 3.5.1.3
   2-Oxosuccinamate + H2O <=> NH3 + Oxaloacetate  (cytosol)
   Genes: hpyc:HPOKI112_01835

14. L-Aspartate ammonia-lyase, EC 3.5.1.38, 4.3.1.1
   L-Aspartate <=> NH3 + Fumarate  (cytosol)
   Genes: hpl:HPB8_851

Subsystem: Alanine, aspartate and glutamate metabolism